A KEGG organism pathway
Organism: Synechocystis sp. PCC 6803 PCC-N (Prokaryotes > Bacteria > Cyanobacteriota > Synechocystis)
Genes are placed on KEGG's reference pathway by orthology. The organism may not use every step.

## Reactions
UDP-N-acetyl-alpha-D-glucosamine => UDP-3-O-(3-hydroxytetradecanoyl)-N-acetylglucosamine. (3R)-3-Hydroxytetradecanoyl-[acyl-carrier protein] + UDP-N-acetyl-alpha-D-glucosamine <=> Acyl-carrier protein + UDP-3-O-(3-hydroxytetradecanoyl)-N-acetylglucosamine (R04567, EC 2.3.1.129). Catalysed by UDP-N-acetylglucosamine acyltransferase: lpxA (SYNPCCN_2426).
UDP-3-O-(3-hydroxytetradecanoyl)-N-acetylglucosamine => UDP-3-O-(3-hydroxytetradecanoyl)-D-glucosamine. UDP-3-O-(3-hydroxytetradecanoyl)-N-acetylglucosamine + H2O <=> UDP-3-O-(3-hydroxytetradecanoyl)-D-glucosamine + Acetate (R04587, EC 3.5.1.108). Catalysed by UDP-3-O-[3-hydroxymyristoyl] N-acetylglucosamine deacetylase: lpxC (SYNPCCN_0431).
UDP-3-O-(3-hydroxytetradecanoyl)-D-glucosamine => UDP-2,3-bis(3-hydroxytetradecanoyl)glucosamine. UDP-3-O-(3-hydroxytetradecanoyl)-D-glucosamine + (3R)-3-Hydroxytetradecanoyl-[acyl-carrier protein] <=> UDP-2,3-bis(3-hydroxytetradecanoyl)glucosamine + Acyl-carrier protein (R04550, EC 2.3.1.191). Catalysed by UDP-3-O-[3-hydroxymyristoyl] glucosamine N-acyltransferase: lpxD (SYNPCCN_2154).
UDP-2,3-bis(3-hydroxytetradecanoyl)glucosamine + Lipid X => Lipid A disaccharide. UDP-2,3-bis(3-hydroxytetradecanoyl)glucosamine + Lipid X <=> UDP + Lipid A disaccharide (R04606, EC 2.4.1.182). Catalysed by lipid-A-disaccharide synthase: lpxB (SYNPCCN_2229).
Sedoheptulose 7-phosphate <=> D-glycero-beta-D-manno-Heptose 7-phosphate (R05645, EC 5.3.1.28). Catalysed by D-sedoheptulose 7-phosphate isomerase: gmhA (SYNPCCN_2585).
D-glycero-beta-D-manno-Heptose 1,7-bisphosphate => D-glycero-beta-D-manno-Heptose 1-phosphate. D-glycero-beta-D-manno-Heptose 1,7-bisphosphate + H2O <=> D-glycero-beta-D-manno-Heptose 1-phosphate + Orthophosphate (R05647, EC 3.1.3.82). Catalysed by D-glycero-D-manno-heptose 1,7-bisphosphate phosphatase: hisB (SYNPCCN_2584).
Sedoheptulose 7-phosphate <=> D-glycero-alpha-D-manno-Heptose 7-phosphate (R09769, EC 5.3.1.28). Catalysed by D-sedoheptulose 7-phosphate isomerase: gmhA.
D-glycero-alpha-D-manno-Heptose 7-phosphate => D-glycero-alpha-D-manno-Heptose 1,7-bisphosphate. D-glycero-alpha-D-manno-Heptose 7-phosphate + ATP <=> D-glycero-alpha-D-manno-Heptose 1,7-bisphosphate + ADP (R09770, EC 2.7.1.168). Catalysed by D-glycero-alpha-D-manno-heptose-7-phosphate kinase: lmbP (SYNPCCN_1228).
D-glycero-alpha-D-manno-Heptose 1,7-bisphosphate => D-glycero-alpha-D-manno-Heptose 1-phosphate. D-glycero-alpha-D-manno-Heptose 1,7-bisphosphate + H2O <=> D-glycero-alpha-D-manno-Heptose 1-phosphate + Orthophosphate (R09771, EC 3.1.3.83). Catalysed by D-glycero-D-manno-heptose 1,7-bisphosphate phosphatase: hisB.
D-glycero-alpha-D-manno-Heptose 1-phosphate + GTP <=> GDP-D-glycero-alpha-D-manno-heptose + Diphosphate (R09772, EC 2.7.7.71). Catalysed by D-glycero-alpha-D-manno-heptose 1-phosphate guanylyltransferase: slr0007 (SYNPCCN_2221).

This pathway is Lipopolysaccharide biosynthesis - Synechocystis sp. PCC 6803 PCC-N.
KEGG pathway sys00540
Class: Metabolism > Glycan biosynthesis and metabolism

Lipopolysaccharide (LPS) is the major component of the outer membrane of Gram-negative bacteria consisting of three domains: a hydrophobic anchor called lipid A, a non-repeating core oligosaccharide (OS) and a repetitive glycan polymer called O-antigen or O-polysaccharide (O-PS). The enzymes for the biosynthesis of lipid A are well conserved among Gram-negative bacterial species. The core OS connecting lipid A with O-antigen is divided into inner and outer parts. Five core types, K-12 and R1-R4, are identified in Escherichia coli, with the common inner part composed of Kdo (ketodeoxyoctulosonic acid) and Hep (heptose) residues and the outer part made of various sugar residues. O-antigen is the most variable part used for serotyping of pathogenic Escherichia coli, where about 170 types are known. All three domains are involved in toxicity, pathogenicity, antimicrobial resistance and other activities.
